Path2Models BMID000000142278: Phenylalanine, tyrosine and tryptophan biosynthesis
Organism: Amphibacillus xylanus (strain ATCC 51415 / DSM 6626 / JCM 7361 / LMG 17667 / NBRC 15112 / Ep01)
30 reactions and 20 genes.
The model assigns no subsystems; reactions are grouped by the KEGG pathway of their KEGG reaction, so a group may be only a fragment of its pathway. Arrows are two-way because the pipeline did not curate directions.

1. L-serine hydro-lyase [adding 1-C-(indol-3-yl)glycerol 3-phosphate; L-tryptophan and glyceraldehyde-3-phosphate-forming] (MNXR5139_i), EC 4.2.1.20
   H2O + D-glyceraldehyde 3-phosphate + L-tryptophan zwitterion ⇌ L-serine + (1S,2R)-1-C-(indol-3-yl)glycerol 3-phosphate(2-)  (intracellular)
   Genes: AXY_21060 or AXY_21070
   KEGG R02722

2. (1S,2R)-1-C-(indol-3-yl)glycerol 3-phosphate D-glyceraldehyde-3-phosphate-lyase (MNXR5141_i), EC 4.1.2.8, 4.2.1.20
   indole + D-glyceraldehyde 3-phosphate ⇌ (1S,2R)-1-C-(indol-3-yl)glycerol 3-phosphate(2-)  (intracellular)
   Genes: AXY_21060
   KEGG R02340

3. 1-(2-Carboxyphenylamino)-1-deoxy-D-ribulose-5-phosphate carboxy-lyase(cyclizing) (MNXR3091_i), EC 4.1.1.48
   H(+) + 1-(2-carboxylatophenylamino)-1-deoxy-D-ribulose 5-phosphate(3-) ⇌ CO(2) + H2O + (1S,2R)-1-C-(indol-3-yl)glycerol 3-phosphate(2-)  (intracellular)
   Genes: AXY_21090
   KEGG R03508

4. prephenate hydro-lyase (decarboxylating; phenylpyruvate-forming) (MNXR4404_i), EC 1.3.1.12, 4.2.1.51, 4.2.1.91
   H(+) + prephenate ⇌ CO(2) + H2O + keto-phenylpyruvate  (intracellular)
   Genes: AXY_10290
   KEGG R01373

5. L-arogenate hydro-lyase (decarboxylating; L-phenylalanine-forming) (MNXR8552_i), EC 4.2.1.51, 4.2.1.91
   H(+) + L-arogenate(1-) ⇌ CO(2) + H2O + L-phenylalanine  (intracellular)
   Genes: AXY_10290
   KEGG R00691

6. Prephenate:NAD+ oxidoreductase(decarboxylating) (MNXR4402_i), EC 1.3.1.12, 1.3.1.43, 1.3.1.52
   prephenate + NAD(+) ⇌ NADH(2-) + CO(2) + 3-(4-hydroxyphenyl)pyruvate  (intracellular)
   Genes: AXY_12470
   KEGG R01728

7. L-tyrosine:2-oxoglutarate aminotransferase (MNXR32524_i), EC 2.6.1.1, 2.6.1.5, 2.6.1.57, 2.6.1.9
   2-oxoglutarate + L-tyrosine zwitterion ⇌ 3-(4-hydroxyphenyl)pyruvate + L-glutamate  (intracellular)
   Genes: AXY_12650 or AXY_12460
   KEGG R00734

8. Prephenate:NADP+ oxidoreductase(decarboxylating) (MNXR4403_i), EC 1.3.1.13, 1.3.1.43
   CO(2) + 3-(4-hydroxyphenyl)pyruvate + NADPH ⇌ NADP(+) + prephenate  (intracellular)
   Genes: AXY_12470
   KEGG R01730

9. Shikimate:NADP+ 3-oxidoreductase (MNXR55917_i), EC 1.1.1.25, 1.1.1.282
   H(+) + NADPH + 3-Dehydroshikimate ⇌ NADP(+) + shikimate  (intracellular)
   Genes: AXY_10820
   KEGG R02413

10. ATP:shikimate 3-phosphotransferase (MNXR4842_i), EC 2.7.1.71
   H(+) + 3-phosphoshikimate + ADP ⇌ ATP + shikimate  (intracellular)
   Genes: AXY_11520
   KEGG R02412

11. Shikimate:pyrroloquinoline-quinone 3-oxidoreductase (MNXR59365_i), EC 1.1.5.8, 1.1.99.25
   3-Dehydroshikimate + pyrroloquinoline quinol(3-) ⇌ pyrroloquinoline quinone + shikimate  (intracellular)
   Genes: AXY_10820
   KEGG R02415

12. shikimate:NAD+ 3-oxidoreductase (MNXR56274_i), EC 1.1.1.-, 1.1.1.25, 1.1.1.282
   H(+) + NADH(2-) + 3-Dehydroshikimate ⇌ shikimate + NAD(+)  (intracellular)
   Genes: AXY_10820
   KEGG R06847

13. R08569 (MNXR18224_i), EC 1.4.1.-, 1.4.1.24
   H2O + 2-amino-2,3,7-trideoxy-D-lyxo-hept-6-ulosonate + NAD(+) ⇌ H(+) + NADH(2-) + NH4(+) + (-)-3-dehydroquinate  (intracellular)
   Genes: AXY_21120
   KEGG R08569

14. 3-Dehydroquinate hydro-lyase (MNXR55233_i), EC 4.2.1.10
   H2O + 3-Dehydroshikimate ⇌ (-)-3-dehydroquinate  (intracellular)
   Genes: AXY_18170
   KEGG R03084

15. 2-Dehydro-3-deoxy-D-arabino-heptonate 7-phosphate phosphate-lyase (cyclyzing) (MNXR1594_i), EC 4.2.3.4, 4.6.1.3
   (-)-3-dehydroquinate + phosphate ⇌ 7-phospho-2-dehydro-3-deoxy-D-arabino-heptonate  (intracellular)
   Genes: AXY_12440
   KEGG R03083

16. Phosphoenolpyruvate:D-erythrose-4-phosphate C-(1-carboxyvinyl)transferase (phosphate hydrolysing, 2-carboxy-2-oxoethyl-forming) (MNXR1486_i), EC 2.5.1.54, 4.1.2.15
   H2O + D-erythrose 4-phosphate(2-) + phosphoenolpyruvate ⇌ 7-phospho-2-dehydro-3-deoxy-D-arabino-heptonate + phosphate  (intracellular)
   Genes: AXY_09030
   KEGG R01826

17. L-phenylalanine:NAD+ oxidoreductase (deaminating) (MNXR7121_i), EC 1.4.1.20, 1.4.1.9
   H2O + NAD(+) + L-phenylalanine ⇌ H(+) + NADH(2-) + NH4(+) + keto-phenylpyruvate  (intracellular)
   Genes: AXY_12460 or AXY_12650
   KEGG R00688

18. chorismate pyruvate-lyase (amino-accepting; anthranilate-forming) (MNXR729_i), EC 4.1.3.27
   H(+) + anthranilate + H2O + pyruvate ⇌ NH4(+) + chorismate(2-)  (intracellular)
   Genes: AXY_21110
   KEGG R00985

19. 5-O-(1-Carboxyvinyl)-3-phosphoshikimate phosphate-lyase (chorismate-forming) (MNXR1160_i), EC 4.2.3.5
   chorismate(2-) + phosphate ⇌ 5-O-(1-carboxylatovinyl)-3-phosphonatoshikimate  (intracellular)
   Genes: AXY_12430
   KEGG R01714

20. Phosphoenolpyruvate:3-phosphoshikimate 5-O-(1-carboxyvinyl)-transferase (MNXR4464_i), EC 2.5.1.19
   3-phosphoshikimate + phosphoenolpyruvate ⇌ 5-O-(1-carboxylatovinyl)-3-phosphonatoshikimate + phosphate  (intracellular)
   Genes: AXY_12480
   KEGG R03460

21. Chorismate pyruvate-lyase (amino-accepting) (MNXR32743_i), EC 4.1.3.27
   H(+) + anthranilate + pyruvate + L-glutamate ⇌ chorismate(2-) + L-glutamine zwitterion  (intracellular)
   Genes: AXY_21110
   KEGG R00986

22. Chorismate pyruvatemutase (MNXR1159_i), EC 5.4.99.5
   chorismate(2-) ⇌ prephenate  (intracellular)
   Genes: AXY_09030 or AXY_10280 or AXY_12450
   KEGG R01715

23. L-Phenylalanine:oxygen oxidoreductase (deaminating) (MNXR10200_i), EC 1.4.3.2
   H2O + dioxygen + L-phenylalanine ⇌ NH4(+) + keto-phenylpyruvate + hydrogen peroxide  (intracellular)
   Genes: AXY_12460 or AXY_12650
   KEGG R00689

24. L-Tyrosine:oxygen oxidoreductase (deaminating) (MNXR14134_i), EC 1.4.3.2
   H(+) + H2O + dioxygen + L-tyrosine zwitterion ⇌ H(+) + NH4(+) + 3-(4-hydroxyphenyl)pyruvate + hydrogen peroxide  (intracellular)
   Genes: AXY_12460 or AXY_12650
   KEGG R00729

25. L-tyrosine:pyruvate aminotransferase (MNXR18726_i), EC 2.6.1.58
   pyruvate + L-tyrosine zwitterion ⇌ 3-(4-hydroxyphenyl)pyruvate + L-alanine zwitterion  (intracellular)
   Genes: AXY_12460 or AXY_12650
   KEGG R09254

26. L-phenylalanine:pyruvate aminotransferase (MNXR8072_i), EC 2.6.1.58
   pyruvate + L-phenylalanine ⇌ keto-phenylpyruvate + L-alanine zwitterion  (intracellular)
   Genes: AXY_12460 or AXY_12650
   KEGG R00692

27. L-Phenylalanine:2-oxoglutarate aminotransferase (MNXR32168_i), EC 2.6.1.1, 2.6.1.24, 2.6.1.42, 2.6.1.5, 2.6.1.57, 2.6.1.58, 2.6.1.60, 2.6.1.7, 2.6.1.9
   2-oxoglutarate + L-phenylalanine ⇌ keto-phenylpyruvate + L-glutamate  (intracellular)
   Genes: AXY_12460 or AXY_12650
   KEGG R00694

28. L-serine hydro-lyase (adding indole; L-tryptophan-forming) (MNXR5140_i), EC 4.2.1.122, 4.2.1.20
   H2O + L-tryptophan zwitterion ⇌ indole + L-serine  (intracellular)
   Genes: AXY_21070 or AXY_21060
   KEGG R00674

29. N-(5-Phospho-D-ribosyl)anthranilate:pyrophosphate phosphoribosyl-transferase (MNXR55047_i), EC 2.4.2.18
   anthranilate + 5-phosphoribosyl diphosphate ⇌ diphosphate(3-) + N-(5-phosphonato-beta-D-ribosyl)anthranilate  (intracellular)
   Genes: AXY_21100
   KEGG R01073

30. N-(5-Phospho-beta-D-ribosyl)anthranilate ketol-isomerase (MNXR4422_i), EC 5.3.1.24
   N-(5-phosphonato-beta-D-ribosyl)anthranilate ⇌ 1-(2-carboxylatophenylamino)-1-deoxy-D-ribulose 5-phosphate(3-)  (intracellular)
   Genes: AXY_21080
   KEGG R03509

Genes: AXY_21060, AXY_21070, AXY_12650, AXY_12460, AXY_09030, AXY_12430, AXY_21090, AXY_21080, AXY_21100, AXY_21110, AXY_10280, AXY_12450, AXY_10290, AXY_12470, AXY_12480, AXY_11520, AXY_10820, AXY_18170, AXY_12440, AXY_21120